One subsystem of iAK888 (pwendering/respiration_modelling), a genome-scale metabolic model of an organism or community that the file does not name: 17 reactions and 15 genes.

1. arginine decarboxylase, EC 4.1.1.19
   H+ + L-arginine => CO2 + agmatine  (cytoplasm)
   Genes: SPLC1_S208410

2. agmatine ureohydrolase, EC 3.5.3.11
   H2O + agmatine => Urea + putrescine  (cytoplasm)
   Genes: SPLC1_S520370

3. creatininase, EC 3.5.2.10
   creatine <=> H2O + creatinine  (cytoplasm)
   Genes: SPLC1_S240290 or SPLC1_S410760

4. cytosine deaminase, EC 3.5.4.1
   H2O + creatinine => Ammonia + N-Methylhydantoin  (cytoplasm)
   Genes: SPLC1_S030460

5. delta-1-pyrroline-5-carboxylate dehydrogenase (tm), EC 1.5.99.8
   plastoquinone-9 [thylakoid_membrane] + L-proline [cytoplasm] => Plastoquinol-9 [thylakoid_membrane] + pyrroline-5-carboxylate [cytoplasm]
   Genes: SPLC1_S530100

6. delta-1-pyrroline-5-carboxylate dehydrogenase (1pyr5c), EC 1.2.1.88
   2 H2O + NADP+ + pyrroline-5-carboxylate => H+ + NADPH + L-glutamate  (cytoplasm)
   Genes: SPLC1_S530100

7. glutamate 5-kinase, EC 2.7.2.11
   ATP + L-glutamate => ADP + L-glutamate-5-phosphate  (cytoplasm)
   Genes: SPLC1_S231060

8. glutamate-5-semialdehyde dehydrogenase, EC 1.2.1.41
   H+ + NADPH + L-glutamate-5-phosphate => phosphate + NADP+ + L-glutamate-gamma-semialdehyde  (cytoplasm)
   Genes: SPLC1_S360660 or SPLC1_S410040

9. spontaneous
   L-glutamate-gamma-semialdehyde => H2O + pyrroline-5-carboxylate  (cytoplasm)

10. pyrroline-5-carboxylate reductase (nadph), EC 1.5.1.2
   2 H+ + NADPH + pyrroline-5-carboxylate => NADP+ + L-proline  (cytoplasm)
   Genes: SPLC1_S207540

11. delta-1-pyrroline-5-carboxylate dehydrogenase (cm), EC 1.5.99.8
   plastoquinone-9 [cytoplasmic_membrane] + L-proline [cytoplasm] => Plastoquinol-9 [cytoplasmic_membrane] + pyrroline-5-carboxylate [cytoplasm]
   Genes: SPLC1_S530100

12. glutamate N-acetyltransferase (accoa), EC 2.3.1.1
   acetyl-CoA + L-glutamate => H+ + coenzyme-A + N-acetyl-L-glutamate  (cytoplasm)
   Genes: SPLC1_S202710

13. N-acetylglutamate kinase, EC 2.7.2.8
   ATP + N-acetyl-L-glutamate => ADP + N-acetylglutamyl-phosphate  (cytoplasm)
   Genes: SPLC1_S510450

14. N-acetyl-gamma-glutamyl-phosphate reductase, EC 1.2.1.38
   H+ + NADPH + N-acetylglutamyl-phosphate => phosphate + NADP+ + N-acetyl-L-glutamate-5-semialdehyde  (cytoplasm)
   Genes: SPLC1_S020220

15. acetylornithine aminotransferase, EC 2.6.1.11
   L-glutamate + N-acetyl-L-glutamate-5-semialdehyde => alpha-ketoglutarate + N-acetyl-L-ornithine  (cytoplasm)
   Genes: SPLC1_S032410

16. glutamate N-acetyltransferase (acorn), EC 2.3.1.35
   L-glutamate + N-acetyl-L-ornithine => N-acetyl-L-glutamate + L-ornithine  (cytoplasm)
   Genes: SPLC1_S202710

17. ornithine carbamoyltransferase chain f, EC 2.1.3.3
   carbamoyl-phosphate + L-ornithine => H+ + phosphate + citrulline  (cytoplasm)
   Genes: SPLC1_S010070

Genes: SPLC1_S530100, SPLC1_S231060, SPLC1_S360660, SPLC1_S410040, SPLC1_S207540, SPLC1_S202710, SPLC1_S510450, SPLC1_S020220, SPLC1_S032410, SPLC1_S010070, SPLC1_S208410, SPLC1_S520370, SPLC1_S240290, SPLC1_S410760, SPLC1_S030460

Subsystem: Arginine and Proline Metabolism